Unknown_SEED_model (felipeg210303/B.-subtilis-FBA): Fructose and mannose metabolism
Organism: an organism or community that the file does not name
7 reactions and 7 genes.
The model file names no subsystems; reactions are grouped by the subsystem or pathway that their identifiers have in BiGG, VMH, KEGG or MetaCyc, so a group may be only a fragment of its pathway.

- D-fructose-1-phosphate ⇌ Glycerone-phosphate + D-Glyceraldehyde in the cytosol. D-Fructose 1-phosphate D-glyceraldehyde-3-phosphate-lyase (EC 4.1.2.13), encoded by peg.3719.
- L-Rhamnulose 1-phosphate ⇌ Glycerone-phosphate + L-Lactaldehyde in the cytosol. L-Rhamnulose-1-phosphate lactaldehyde-lyase (EC 4.1.2.19), encoded by peg.3125.
- L-Rhamnose ⇌ L-Rhamnulose in the cytosol. L-Rhamnose ketol-isomerase (EC 5.3.1.14), encoded by peg.3121.
- ATP + L-Rhamnulose ⇌ ADP + L-Rhamnulose 1-phosphate in the cytosol. ATP:L-rhamnulose 1-phosphotransferase (EC 2.7.1.5), encoded by peg.3123.
- ATP + D-fructose-1-phosphate ⇌ ADP + D-fructose-1,6-bisphosphate in the cytosol. ATP:D-fructose-1-phosphate 6-phosphotransferase (EC 2.7.1.56), encoded by peg.1441.
- D-mannose-6-phosphate ⇌ D-Mannose1-phosphate in the cytosol. D-Mannose 6-phosphate 1,6-phosphomutase (EC 5.4.2.8), encoded by peg.931.
- NAD + Sorbitol ⇌ NADH + H+ + D-Fructose in the cytosol. D-Glucitol:NAD+ 2-oxidoreductase (EC 1.1.1.14), encoded by peg.615.